AGORA2 Streptococcus agalactiae FSL S3 337: Folate metabolism
Organism: Streptococcus agalactiae FSL S3 337
28 reactions and 27 genes.

1. 4-amino-4-deoxychorismate synthase (ADCS), EC 2.6.1.85
   chorismate + L-glutamine => 4-amino-4-deoxychorismate + L-glutamate  (cytosol)
   Genes: 1154795.3.1715_21.peg or 1154795.3.1807_22.peg
   MetaNetX MNXR30623

2. 4-aminobenzoate synthase (ADCL), EC 4.1.3.38
   4-amino-4-deoxychorismate => 4-Aminobenzoate + H+ + Pyruvate  (cytosol)
   Genes: 1154795.3.1807_22.peg
   MetaNetX MNXR467

3. dihydropteroate synthase (DHPS), EC 2.5.1.15
   2-Amino-4-hydroxy-6-hydroxymethyl-7,8-dihydropteridine + 4-Aminobenzoate => Dihydropteroate + H2O  (cytosol)
   Genes: (SAG0037_RS119830 or WP_000690162.1) or aroA [WP_000772014.1]
   MetaNetX MNXR1587

4. dihydrofolate synthase (DHFS), EC 6.3.2.12
   ATP + Dihydropteroate + L-glutamate => ADP + 7,8-Dihydrofolate + H+ + phosphate  (cytosol)
   Genes: 1154795.3.288_11_19.peg
   MetaNetX MNXR32670

5. dihydrofolate reductase (DHFOR2), EC 1.5.1.3
   7,8-Dihydrofolate + NADP+ <=> Folate + NADPH  (cytosol)
   Genes: SAG0037_RS114910 or QOR44_RS06445 [WP_000166043.1] or WP_000358398.1
   MetaNetX MNXR2269

6. Dihydrofolate Reductase (DHFR), EC 1.5.1.3
   7,8-Dihydrofolate + H+ + NADPH <=> NADP+ + 5,6,7,8-Tetrahydrofolate  (cytosol)
   Genes: 1154795.3.1313_12.peg
   Rhea 15012; KEGG R00939; MetaNetX MNXR97401

7. 5-Formyltetrahydrofolate:L-glutamate N-formiminotransferase (5MTHFGLUNFT)
   5-formyltetrahydrofolate(2-) + L-glutamate <=> H+ + N-Formyl-L-glutamate + 5,6,7,8-Tetrahydrofolate  (cytosol)
   Genes: fmt [WP_000163893.1] or SAG0037_RS117320

8. TetrahydrofolateL-glutamate gamma-ligase (ADP-forming) (FPGS_tm), EC 6.3.2.17
   ATP + L-glutamate + 5,6,7,8-Tetrahydrofolate => ADP + H+ + phosphate + Tetrahydrofolyl-[Glu](2)  (cytosol)
   Genes: 1154795.3.288_11_19.peg
   MetaNetX MNXR82872

9. Formate-Tetrahydrofolate Ligase (FTHFL), EC 6.3.2.17
   ATP + Formate + 5,6,7,8-Tetrahydrofolate => 10-Formyltetrahydrofolate + ADP + phosphate  (cytosol)
   Genes: SAG0037_RS119540 or WP_000845308.1
   MetaNetX MNXR2319

10. Folylpolyglutamate Synthetase (10Fthf) (FPGS7), EC 6.3.2.17
   10-Formyltetrahydrofolate + ATP + 4 L-glutamate => 10-formyltetrahydrofolate-[Glu](5) + ADP + 3 H2O + H+ + phosphate  (cytosol)
   Genes: (SAG0037_RS119840 or WP_000222112.1) and SAG0037_RS119840
   MetaNetX MNXR81305

11. Methenyltetrahydrofolate Cyclohydrolase (MTHFC), EC 3.5.4.9
   H2O + 5,10-Methenyltetrahydrofolate <=> 10-Formyltetrahydrofolate + H+  (cytosol)
   Genes: (WP_000845308.1 or SAG0037_RS119540) or (SAG0037_RS112830 and SAG0037_RS112830)
   Rhea 23703; KEGG R01655; MetaNetX MNXR101748

12. Glutamate formiminotransferase (EC 2.1.2.5) @ Glutamate formyltransferase (GLUFORT)
   5-Formiminotetrahydrofolate + L-glutamate <=> N-Formimidoyl-L-glutamate + H+ + 5,6,7,8-Tetrahydrofolate  (cytosol)
   Genes: fmt [WP_000163893.1] or SAG0037_RS117320
   MetaNetX MNXR32839

13. Glycine Cleavage System (GLYCL), EC 2.1.2.10
   Glycine + NAD+ + 5,6,7,8-Tetrahydrofolate => CO2 + 5,10-Methylenetetrahydrofolate + NADH + Ammonium  (cytosol)
   Genes: WP_000686114.1 or SAG0037_RS113980
   MetaNetX MNXR83036

14. methylenetetrahydrofolate reductase NADPH2 (METFR), EC 1.5.1.20
   5-Methyltetrahydrofolate + NADP+ <=> 2 H+ + 5,10-Methylenetetrahydrofolate + NADPH  (cytosol)
   Genes: SAG0037_RS116835
   MetaNetX MNXR3645

15. Methylenetetrahydrofolate Dehydrogenase (NADP) (MTHFD), EC 1.5.1.5
   5,10-Methylenetetrahydrofolate + NADP+ <=> 5,10-Methenyltetrahydrofolate + NADPH  (cytosol)
   Genes: SAG0037_RS112830 and SAG0037_RS112830
   Rhea 22815; KEGG R01220; MetaNetX MNXR101749

16. aminomethyltransferase (FOMETR)
   5-formyltetrahydrofolate(2-) + H+ <=> H2O + 5,10-Methenyltetrahydrofolate  (cytosol)
   Genes: WP_000686114.1 or SAG0037_RS113980
   MetaNetX MNXR2272

17. rxn03005 (THFHL)
   N2-Formyl-N1-(5-phospho-D-ribosyl)glycinamide + 2 H+ + 5,6,7,8-Tetrahydrofolate <=> N1-(5-Phospho-D-ribosyl)glycinamide + H2O + 5,10-Methenyltetrahydrofolate  (cytosol)
   Genes: SAG0037_RS113980 or WP_000686114.1

18. dihydropteroate synthase (FOLD3), EC 2.5.1.15
   2-Amino-4-hydroxy-6-hydroxymethyl-7,8-dihydropteridine diphosphate + 4-Aminobenzoate => Dihydropteroate + Diphosphate  (cytosol)
   Genes: 1154795.3.290.peg
   MetaNetX MNXR69004

19. Meso-diaminopimelate D-dehydrogenase (DAPMDH), EC 1.4.1.16
   meso-2,6-Diaminoheptanedioate + H2O + NADP+ <=> H+ + L-2-Amino-6-oxopimelate + NADPH + Ammonium  (cytosol)
   Genes: WP_000200434.1
   MetaNetX MNXR93769

20. Dihydroneopterin triphosphate pyrophosphatase (DNTPPA), EC 3.6.1.-
   7,8-dihydroneopterin 3-triphosphate(4-) + H2O => Dihydroneopterin monophosphate + H+ + Diphosphate  (cytosol)
   MetaNetX MNXR1717

21. Dihydroneopterin monophosphate dephosphorylase (DNMPPA), EC 3.6.1.-
   Dihydroneopterin monophosphate + H2O => Dihydroneopterin + phosphate  (cytosol)
   MetaNetX MNXR1716

22. dihydroneopterin aldolase (DHNPA), EC 4.1.2.25
   Dihydroneopterin => 2-Amino-4-hydroxy-6-hydroxymethyl-7,8-dihydropteridine + glycolaldehyde  (cytosol)
   Genes: 1154795.3.291_7.peg
   MetaNetX MNXR1567

23. 2-amino-4-hydroxy-6-hydroxymethyldihydropteridine diphosphokinase (HPPK), EC 2.7.6.3
   2-Amino-4-hydroxy-6-hydroxymethyl-7,8-dihydropteridine + ATP => 2-Amino-4-hydroxy-6-hydroxymethyl-7,8-dihydropteridine diphosphate + AMP + H+  (cytosol)
   Genes: 1154795.3.292.peg
   MetaNetX MNXR55638

24. 5-Formethyltetrahydrofolate Cyclo-Ligase (FTHFCL), EC 6.3.3.2
   5-formyltetrahydrofolate(2-) + ATP => ADP + 5,10-Methenyltetrahydrofolate + phosphate  (cytosol)
   Genes: SAG0037_RS111115 or QOR44_RS02240 [WP_000412414.1]
   Rhea 10491; KEGG R02301; MetaNetX MNXR99668

25. GTP 7, 8-8, 9-Dihydrolase (r0120), EC 3.5.4.16
   GTP + H2O => Formamidopyrimidine nucleoside triphosphate  (cytosol)
   Genes: SAG0037_RS119835
   MetaNetX MNXR2834

26. Formamidopyrimidine Nucleoside Triphosphate 7, 8-8, 9-Dihydrolase (r0775), EC 3.5.4.16
   Formamidopyrimidine nucleoside triphosphate + H2O => 2,5-Diaminopyrimidine nucleoside triphosphate + Formate + H+  (cytosol)
   Genes: SAG0037_RS119835
   MetaNetX MNXR85297

27. GTP 7, 8-8, 9-Dihydrolase (r0777), EC 3.5.4.16
   2,5-Diaminopyrimidine nucleoside triphosphate => 2,5-Diamino-6-(5-triphosphoryl-3,4-trihydroxy-2-oxopentyl)- amino-4-oxopyrimidine  (cytosol)
   Genes: SAG0037_RS119835
   MetaNetX MNXR74388

28. 2-Amino-4-Hydroxy-6- (Erythro-1, 2, 3-Trihydroxypropyl) Dihydropteridine Triphosphate 7, 8-8, 9-Dihydrolase (r0708), EC 3.5.4.16
   7,8-dihydroneopterin 3-triphosphate(4-) + H2O => 2,5-Diamino-6-(5-triphosphoryl-3,4-trihydroxy-2-oxopentyl)- amino-4-oxopyrimidine  (cytosol)
   Genes: SAG0037_RS119835
   MetaNetX MNXR74304

Genes: fmt, SAG0037_RS117320, 1154795.3.1807_22.peg, 1154795.3.1715_21.peg, WP_000200434.1, SAG0037_RS114910, QOR44_RS06445, WP_000358398.1, 1154795.3.1313_12.peg, 1154795.3.288_11_19.peg, 1154795.3.291_7.peg, SAG0037_RS119830, WP_000690162.1, aroA, 1154795.3.290.peg, WP_000686114.1, SAG0037_RS113980, SAG0037_RS119840, WP_000222112.1, SAG0037_RS111115, QOR44_RS02240, SAG0037_RS119540, WP_000845308.1, 1154795.3.292.peg, SAG0037_RS116835, SAG0037_RS112830, SAG0037_RS119835